Calvin-Benson-Bassham cycle in Nostoc punctiforme
Subsystem of Nostoc-punctiforme (paromita98/RECONSTRUCTION-OF-GENOME-SCALE-METABOLIC-MODEL), a genome-scale metabolic model of Nostoc punctiforme. It holds 27 reactions and 10 genes.

1. D-Fructose-1,6-bisphosphate 1-phosphohydrolase, EC 3.1.3.11
   H2O + D-fructose-1,6-bisphosphate => Phosphate + D-fructose-6-phosphate  (cytosol)
   Genes: NC_010628_1_4932940_4933974 or NC_010628_1_5055566_5056576

2. D-Fructose 6-phosphate:D-glyceraldehyde-3-phosphate glycolaldehyde transferase, EC 2.2.1.1
   D-fructose-6-phosphate + Glyceraldehyde3-phosphate <=> D-Xylulose5-phosphate + D-Erythrose4-phosphate  (cytosol)
   Genes: NC_010628_1_5666549_5664558

3. D-Ribulose-5-phosphate 3-epimerase, EC 5.1.3.1
   D-Ribulose5-phosphate <=> D-Xylulose5-phosphate  (cytosol)
   Genes: NC_010628_1_1895564_1896250

4. Sedoheptulose-7-phosphate:D-glyceraldehyde-3-phosphate glycolaldehyde transferase, EC 2.2.1.1
   Glyceraldehyde3-phosphate + Sedoheptulose7-phosphate <=> ribose-5-phosphate + D-Xylulose5-phosphate  (cytosol)
   Genes: NC_010628_1_5666549_5664558

5. D-ribose-5-phosphate aldose-ketose-isomerase, EC 5.3.1.6
   ribose-5-phosphate <=> D-Ribulose5-phosphate  (cytosol)

6. ATP:D-ribulose-5-phosphate 1-phosphotransferase, EC 2.7.1.19
   ATP + D-Ribulose5-phosphate => H+ + D-Ribulose 1,5-bisphosphate + ADP  (cytosol)
   Genes: NC_010628_1_3411630_3412631

7. 3-phospho-D-glycerate carboxy-lyase (dimerizing; D-ribulose-1,5-bisphosphate-forming), EC 4.1.1.39
   H2O + CO2 + D-Ribulose 1,5-bisphosphate => 2 H+ + 2 3-Phosphoglycerate  (cytosol)
   Genes: NC_010628_1_5263621_5265027

8. ATP:3-phospho-D-glycerate 1-phosphotransferase, EC 2.7.2.3
   3-Phosphoglycerate + ATP <=> ADP + 1,3-Bisphospho-D-glycerate  (cytosol)
   Genes: NC_010628_1_7333375_7334535

9. D-Glyceraldehyde-3-phosphate:NADP+ oxidoreductase(phosphorylating), EC 1.2.1.13
   H+ + NADPH + 1,3-Bisphospho-D-glycerate => Phosphate + NADP + Glyceraldehyde3-phosphate  (cytosol)

10. D-glyceraldehyde-3-phosphate aldose-ketose-isomerase, EC 5.3.1.1
   Glyceraldehyde3-phosphate <=> Glycerone-phosphate  (cytosol)
   Genes: NC_010628_1_5411038_5410319

11. D-fructose-1,6-bisphosphate D-glyceraldehyde-3-phosphate-lyase (glycerone-phosphate-forming), EC 4.1.2.13, 4.1.2.7
   D-fructose-1,6-bisphosphate <=> Glycerone-phosphate + Glyceraldehyde3-phosphate  (cytosol)
   Genes: NC_010628_1_244883_243828

12. Sedoheptulose 1,7-bisphosphate D-glyceraldehyde-3-phosphate-lyase, EC 4.1.2.13, 4.1.2.7
   Sedoheptulose 1,7-bisphosphate <=> Glycerone-phosphate + D-Erythrose4-phosphate  (cytosol)
   Genes: NC_010628_1_244883_243828

13. D-Fructose 1-phosphate D-glyceraldehyde-3-phosphate-lyase, EC 4.1.2.13, 4.1.2.7
   D-fructose-1-phosphate <=> Glycerone-phosphate + D-Glyceraldehyde  (cytosol)
   Genes: NC_010628_1_244883_243828

14. beta-D-fructose-1,6-bisphosphate D-glyceraldehyde-3-phosphate-lyase (glycerone-phosphate-forming), EC 4.1.2.13, 4.1.2.7
   1,6-di-O-phosphonato-beta-D-fructofuranose <=> Glycerone-phosphate + Glyceraldehyde3-phosphate  (cytosol)
   Genes: NC_010628_1_244883_243828

15. D-xylulose-5-phosphate:thiamin diphosphate glycolaldehydetransferase, EC 2.2.1.1
   TPP + D-Xylulose5-phosphate <=> Glyceraldehyde3-phosphate + 2-(1,2-Dihydroxyethyl)-TPP  (cytosol)
   Genes: NC_010628_1_5666549_5664558

16. Sedoheptulose-7-phosphate:D-glyceraldehyde-3-phosphate glycolaldehyde transferase, EC 2.2.1.1
   Glyceraldehyde3-phosphate + Sedoheptulose7-phosphate <=> D-Xylulose5-phosphate + alpha-D-Ribose 5-phosphate  (cytosol)
   Genes: NC_010628_1_5666549_5664558

17. beta-D-Fructose 6-phosphate:D-glyceraldehyde-3-phosphate glycolaldehyde transferase, EC 2.2.1.1
   Glyceraldehyde3-phosphate + 6-O-phosphonato-beta-D-fructofuranose <=> D-Xylulose5-phosphate + D-Erythrose4-phosphate  (cytosol)
   Genes: NC_010628_1_5666549_5664558

18. D-ribose-5-phosphate aldose-ketose-isomerase, EC 5.3.1.6
   alpha-D-Ribose 5-phosphate <=> D-Ribulose5-phosphate  (cytosol)

19. sedoheptulose-7-phosphate:D-glyceraldehyde-3-phosphate glycolaldehydetransferase, EC 2.2.1.1
   Aminofructose 6-phosphate + alpha-D-Ribose 5-phosphate <=> Sedoheptulose7-phosphate + Iminoerythrose 4-phosphate  (cytosol)
   Genes: NC_010628_1_5666549_5664558

20. sedoheptulose-7-phosphate:D-glyceraldehyde-3-phosphate glycolaldehydetransferase, EC 2.2.1.1
   ribose-5-phosphate + Aminofructose 6-phosphate <=> Sedoheptulose7-phosphate + Iminoerythrose 4-phosphate  (cytosol)
   Genes: NC_010628_1_5666549_5664558

21. D-Sedoheptulose-7-phosphate:thiamin diphosphate glycolaldehydetransferase, EC 2.2.1.1
   TPP + Sedoheptulose7-phosphate <=> ribose-5-phosphate + 2-(1,2-Dihydroxyethyl)-TPP  (cytosol)
   Genes: NC_010628_1_5666549_5664558

22. D-Sedoheptulose-7-phosphate:thiamin diphosphate glycolaldehydetransferase, EC 2.2.1.1
   TPP + Sedoheptulose7-phosphate <=> 2-(1,2-Dihydroxyethyl)-TPP + alpha-D-Ribose 5-phosphate  (cytosol)
   Genes: NC_010628_1_5666549_5664558

23. D-Ribulose 1,5-bisphosphate oxygenase, EC 4.1.1.39
   O2 + D-Ribulose 1,5-bisphosphate => 2 H+ + 3-Phosphoglycerate + 2-Phosphoglycolate  (cytosol)
   Genes: NC_010628_1_5263621_5265027

24. Sedoheptulose 1,7-bisphosphate 1-phosphohydrolase, EC 3.1.3.37
   H2O + Sedoheptulose 1,7-bisphosphate => Phosphate + Sedoheptulose7-phosphate  (cytosol)
   Genes: NC_010628_1_4932940_4933971

25. beta-D-Fructose 1,6-bisphosphate 1-phosphohydrolase, EC 3.1.3.11
   H2O + 1,6-di-O-phosphonato-beta-D-fructofuranose => Phosphate + 6-O-phosphonato-beta-D-fructofuranose  (cytosol)
   Genes: NC_010628_1_4932940_4933974 or NC_010628_1_5055566_5056576

26. Fructose-bisphosphatase, EC 3.1.3.11
   H2O + 1,6-di-O-phosphonato-beta-D-fructofuranose => Phosphate + D-fructose-6-phosphate  (cytosol)
   Genes: NC_010628_1_4932940_4933974 or NC_010628_1_5055566_5056576

27. Ribulose Phosphate 3 Epimerase, EC 5.1.3.1
   L-ribulose-5-phosphate <=> L-Xylulose 5-phosphate  (cytosol)
   Genes: NC_010628_1_1895564_1896250

Genes: NC_010628_1_5263621_5265027, NC_010628_1_4932940_4933974, NC_010628_1_5055566_5056576, NC_010628_1_5411038_5410319, NC_010628_1_5666549_5664558, NC_010628_1_244883_243828, NC_010628_1_7333375_7334535, NC_010628_1_3411630_3412631, NC_010628_1_1895564_1896250, NC_010628_1_4932940_4933971